Lysine metabolism in Escherichia coli DEC13B
Subsystem of AGORA2 Escherichia coli DEC13B, a genome-scale metabolic model of Escherichia coli DEC13B, version 2.01. It holds 21 reactions and 23 genes.

- N2-Acetyl-L-aminoadipyl-delta-phosphate + NADPH -> N2-Acetyl-L-aminoadipate semialdehyde + NADP+ + phosphate in the cytosol. Lysine biosynthesis AAA pathway 2/AcetylCoA to Lysine, encoded by BE67_RS05345 or WP_000799956.1 or WP_001289162.1.
- H2O + Lysopine + NADP+ <-> H+ + L-lysine + NADPH + Pyruvate in the cytosol. N2-(D-1-carboxylethyl)-L-lysine:NADP+ oxidoreductase (L-lysine-forming), encoded by WP_001295331.1 or BE67_RS19835.
- L-lysine <-> (3S)-3,6-Diaminohexanoate in the cytosol. Lysine 2,3-aminomutase (EC 5.4.3.2), encoded by BE67_RS01405.
- H+ + L-lysine -> 1,5-Diaminopentane + CO2 in the cytosol. lysine decarboxylase (EC 4.1.1.18), encoded by (WP_000978647.1 or WP_001295380.1) or BE67_RS01565 or BE67_RS20730.
- 1,5-Diaminopentane + 2-Oxoglutarate -> L-glutamate + H2O + H+ + Piperideine in the cytosol. Cadaverine aminotranferase, no gene assigned.
- 5-Aminopentanoate + 2-Oxoglutarate <-> L-glutamate + 5-Oxopentanoate in the cytosol. 5-aminopentanoate:2-oxoglutarate aminotransferase (EC 2.6.1.48), no gene assigned.
- 2-Oxoglutarate + N-Succinyl-LL-2,6-diaminoheptanedioate <-> L-glutamate + N-Succinyl-2-L-amino-6-oxoheptanedioate in the cytosol. succinyldiaminopimelate transaminase (EC 2.6.1.17), encoded by 868197.3.3382_8.peg.
- H2O + NAD+ + 5-Oxopentanoate <-> Glutarate + 2 H+ + NADH in the cytosol. glutarate-semialdehyde:NAD+ oxidoreductase (EC 1.2.1.20), no gene assigned.
- ATP + CoA + Glutarate -> ADP + glutaryl-CoA(5-) + phosphate in the cytosol. glutaryl-CoA synthetase (EC 6.2.1.6), no gene assigned.
- 2 H2O + NAD+ + Piperideine -> 5-Aminopentanoate + H+ + NADH in the cytosol. Piperideine dehydrogenase (EC 1.5.1), no gene assigned.
- L-lysine <-> D-lysine in the cytosol. Lysine racemase, encoded by BE67_RS10895 or BE67_RS03245.
- D-lysine <-> 2,5-Diaminohexanoate in the cytosol. D-2,6-Diaminohexanoic acid 5,6-aminomutase, encoded by WP_000045290.1.
- L-Aspartate 4-semialdehyde + Pyruvate <-> 4-hydroxy-tetrahydrodipicolinate + H2O + H+ in the cytosol. 4-hydroxy-tetrahydrodipicolinate synthase, encoded by 868197.3.2425.peg.
- 4-hydroxy-tetrahydrodipicolinate + H+ + NADH <-> H2O + NAD+ + 2,3,4,5-Tetrahydrodipicolinate in the cytosol. 4-hydroxy-tetrahydrodipicolinate reductase, encoded by 868197.3.20.peg.
- H2O + Succinyl-CoA + 2,3,4,5-Tetrahydrodipicolinate -> CoA + N-Succinyl-2-L-amino-6-oxoheptanedioate in the cytosol. tetrahydrodipicolinate succinylase (EC 2.3.1.117), encoded by 868197.3.157.peg.
- H2O + N6-Acetyl-LL-2,6-diaminoheptanedioate <-> LL-2,6-Diaminoheptanedioate + Acetate in the cytosol. N-acetyl-L,L-diaminopimelate deacetylase (EC 3.5.1.47), encoded by 868197.3.3863_17.peg.
- LL-2,6-Diaminoheptanedioate <-> meso-2,6-Diaminoheptanedioate in the cytosol. diaminopimelate epimerase (EC 5.1.1.7), encoded by BE67_RS03420 or WP_001160654.1.
- meso-2,6-Diaminoheptanedioate + H+ -> CO2 + L-lysine in the cytosol. diaminopimelate decarboxylase (EC 4.1.1.20), encoded by 868197.3.2088_21.peg.
- S-Adenosyl-L-methionine + Peptidyl-L-lysine -> Protein N6-Methyl-L-Lysine + S-Adenosyl-L-homocysteine in the cytosol. HMR 6975 (EC 2.1.1.43), encoded by BE67_RS11410.
- Protein N6-Methyl-L-Lysine + S-Adenosyl-L-methionine -> Protein N6,N6-dimethyl-L-lysine + S-Adenosyl-L-homocysteine in the cytosol. S-Adenosyl-L-Methionine:Cytochrome-C-L-Lysine N6-Methyltransferase (EC 2.1.1.43), encoded by BE67_RS11410.
- H2O + N-Succinyl-LL-2,6-diaminoheptanedioate -> LL-2,6-Diaminoheptanedioate + Succinate in the cytosol. succinyl-diaminopimelate desuccinylase (EC 3.5.1.18), encoded by 868197.3.2417.peg.

Genes: 868197.3.20.peg, 868197.3.2425.peg, BE67_RS05345, WP_000799956.1, WP_001289162.1, WP_001295331.1, BE67_RS19835, WP_000045290.1, 868197.3.3863_17.peg, 868197.3.2088_21.peg, BE67_RS03420, WP_001160654.1, BE67_RS11410, BE67_RS01405, WP_000978647.1, WP_001295380.1, BE67_RS01565, BE67_RS20730, BE67_RS10895, BE67_RS03245, 868197.3.2417.peg, 868197.3.3382_8.peg, 868197.3.157.peg